Aminosugar metabolism in Streptococcus pneumoniae GA54644
Subsystem of AGORA2 Streptococcus pneumoniae GA54644, a genome-scale metabolic model of Streptococcus pneumoniae GA54644, version 2.01. It holds 14 reactions and 16 genes.

1. N-Acetylneuraminate lyase, EC 4.1.3.3
   N-acetylneuraminate → N-acetyl-D-mannosamine + Pyruvate  (cytosol)
   Genes: SPAR118_RS11400

2. N-Acetyl-D-Mannosamine Kinase, EC 2.7.1.60
   N-acetyl-D-mannosamine + ATP → N-acetyl-D-mannosamine 6-phosphate(2-) + ADP + proton  (cytosol)
   Genes: SPAR118_RS11395 or SPAR118_RS13880

3. N-acetylmannosamine 6-phosphate epimerase, EC 5.1.3.9
   N-acetyl-D-mannosamine 6-phosphate(2-) ⇌ N-acetyl-D-glucosamine 6-phosphate(2-)  (cytosol)
   Genes: SPAR118_RS11435

4. N-Acetylglucosamine-6-Phosphate Deacetylase, EC 3.5.1.25
   N-acetyl-D-glucosamine 6-phosphate(2-) + Water → Acetate + D-Glucosamine 6-phosphate  (cytosol)
   Genes: SPAR118_RS13330

5. Glucosamine-6-Phosphate Deaminase, EC 3.5.99.6
   D-Glucosamine 6-phosphate + Water → D-Fructose 6-phosphate + Ammonium  (cytosol)
   Genes: SPAR118_RS09950

6. Glutamine-Fructose-6-Phosphate Transaminase, EC 2.6.1.16
   D-Fructose 6-phosphate + L-glutamine → D-Glucosamine 6-phosphate + L-glutamate  (cytosol)
   Genes: 760859.3.263.peg

7. UDP-N-acetyl-D-glucosamine 2-epimerase (Hydrolysis), EC 3.2.1.183, 5.1.3.14, 5.1.3.7
   Water + UDP-N-acetyl-alpha-D-glucosamine(2-) ⇌ N-acetyl-D-mannosamine + proton + UDP  (cytosol)
   Genes: SPAR118_RS05235

8. Hexosaminidase, EC 3.2.1.52
   N,N-diacetylchitobiose + Water ⇌ 2 N-acetyl-D-glucosamine  (cytosol)
   Genes: SPAR118_RS03855

9. CMP Sialic Acid Synthase, EC 2.7.7.43
   N-acetylneuraminate + CTP → CMP-N-acetyl-beta-neuraminate(2-) + Diphosphate  (cytosol)
   Genes: SPAR118_RS10110

10. UDP-N-Acetylglucosamine Diphosphorylase, EC 2.7.7.23
   N-Acetyl-D-glucosamine 1-phosphate + proton + UTP → Diphosphate + UDP-N-acetyl-alpha-D-glucosamine(2-)  (cytosol)
   Genes: 760859.3.958_5_4.peg

11. UDP-N-acetylglucosamine 2-epimerase, EC 5.1.3.14
   UDP-N-acetyl-alpha-D-glucosamine(2-) ⇌ UDP-N-acetyl-D-mannosamine  (cytosol)
   Genes: SPAR118_RS05235

12. beta-1,4-N-acetylmannosaminyltransferase, EC 2.4.1.187
   UDP-N-acetyl-D-mannosamine + Undecaprenyl diphospho N-acetyl-glucosamine ⇌ N-Acetyl-beta-D-mannosaminyl-1,4-N-acetyl-D- glucosaminyldiphosphoundecaprenol + proton + UDP  (cytosol)
   Genes: SPAR118_RS05210

13. UDP-N-Acetylglucosamine 4-Epimerase, EC 5.1.3.7
   UDP-N-acetyl-alpha-D-glucosamine(2-) ⇌ UDP-N-acetyl-D-galactosamine(2-)  (cytosol)
   Genes: SPAR118_RS11115 or SPAR118_RS12230

14. UDP-N-acetylglucosamine 1-carboxyvinyltransferase (EC 2.5.1.7)
   Phosphoenolpyruvate + UDP-N-acetyl-alpha-D-glucosamine(2-) ⇌ hydrogenphosphate + UDP-N-acetyl-3-O-(1-carboxyvinyl)-D-glucosamine  (cytosol)
   Genes: SPAR118_RS08625 or SPAR118_RS12800

Genes: SPAR118_RS11400, SPAR118_RS13330, SPAR118_RS03855, SPAR118_RS11435, SPAR118_RS11395, SPAR118_RS13880, SPAR118_RS10110, SPAR118_RS09950, 760859.3.263.peg, SPAR118_RS05210, SPAR118_RS05235, SPAR118_RS11115, SPAR118_RS12230, SPAR118_RS08625, SPAR118_RS12800, 760859.3.958_5_4.peg